KBase model GCF_000242335.1: Pantothenate and CoA biosynthesis
Organism: Prevotella dentalis DSM 3688
10 reactions and 4 genes.
The model file names no subsystems; reactions are grouped by the subsystem or pathway that their identifiers have in BiGG, VMH, KEGG or MetaCyc, so a group may be only a fragment of its pathway.

- ATP + PAN <=> ADP + H+ + 4-phosphopantothenate in the cytosol. ATP:pantothenate 4'-phosphotransferase (EC 2.7.1.33), encoded by PREDE_RS11345.
- ATP + L-Cysteine + 4-phosphopantothenate => PPi + AMP + 2 H+ + (R)-4'-Phosphopantothenoyl-L-cysteine in the cytosol. (R)-4'-Phosphopantothenate:L-cysteine ligase (EC 6.3.2.5, 6.3.2.51), no gene assigned.
- H+ + (R)-4'-Phosphopantothenoyl-L-cysteine => CO2 + Phosphopantetheine in the cytosol. N-[(R)-4'-Phosphopantothenoyl]-L-cysteine carboxy-lyase (EC 4.1.1.36), no gene assigned.
- ATP + Phosphopantetheine <=> PPi + Dephospho-CoA in the cytosol. ATP:pantetheine-4'-phosphate adenylyltransferase (EC 2.7.7.3), encoded by PREDE_RS07270.
- ATP + Dephospho-CoA => ADP + CoA + H+ in the cytosol. ATP:dephospho-CoA 3'-phosphotransferase (EC 2.7.1.24), no gene assigned.
- 2 H+ + Phosphopantetheine + apo-ACP => H2O + ACP in the cytosol. [Acyl-carrier-protein] 4'-pantetheine-phosphohydrolase (EC 3.1.4.14), no gene assigned.
- NADP + Pantoate <=> NADPH + H+ + 2-Dehydropantoate in the cytosol. (R)-Pantoate:NADP+ 2-oxidoreductase (EC 1.1.1.169), encoded by PREDE_RS04050.
- NADPH + H+ + ALCTT <=> NADP + 2,3-Dihydroxy-isovalerate in the cytosol. 2,3-Dihydroxy-3-methylbutanoate:NADP+ oxidoreductase (isomerizing) (EC 1.1.1.86), encoded by PREDE_RS04050.
- 2,3-Dihydroxy-isovalerate => H2O + 3-Methyl-2-oxobutanoate in the cytosol. 2,3-Dihydroxy-3-methylbutanoate hydro-lyase (EC 4.2.1.9), encoded by PREDE_RS04070.
- H2O + 3-Methyl-2-oxobutanoate + 5-10-Methylenetetrahydrofolate => Tetrahydrofolate + 2-Dehydropantoate in the cytosol. 5,10-Methylenetetrahydrofolate:3-methyl-2-oxobutanoate hydroxymethyltransferase (EC 2.1.2.11), no gene assigned.

Genes: PREDE_RS04070, PREDE_RS07270, PREDE_RS11345, PREDE_RS04050